Keratan sulfate degradation in Homo sapiens
Subsystem of Generic genome-scale metabolic model of Homo sapiens (QuantitativeBiology/ai-hackathon-humangem), a genome-scale metabolic model of Homo sapiens. It holds 76 reactions and 13 genes.

1. alpha-L-fucosidase (keratan sulfate I), EC 3.2.1.51
   H2O + keratan sulfate I => 6-deoxy-L-galactose + keratan sulfate I, degradation product 1  (extracellular)
   Genes: FUCA2 or FUCA1

2. alpha-L-fucosidase (keratan sulfate I), EC 3.2.1.51
   H2O + keratan sulfate I => 6-deoxy-L-galactose + keratan sulfate I, degradation product 1  (lysosome)
   Genes: FUCA2 or FUCA1

3. aspartylglucosaminidase (keratan sulfate I, degradation product 1), EC 3.5.1.26
   H2O + keratan sulfate I, degradation product 1 => [protein]-L-asparagine + keratan sulfate I, degradation product 2  (lysosome)
   Genes: AGA

4. endo-beta-N-acetylglucosaminidase (keratan sulfate I, degradation product 2), EC 3.2.1.96
   H2O + keratan sulfate I, degradation product 2 => keratan sulfate I, degradation product 3 + N-acetylglucosamine  (lysosome)
   Genes: ENGASE

5. N-acetylgalactosamine-6-sulfatase (keratan sulfate I, degradation product 3), EC 3.1.6.4, 3.2.1.18, 3.2.1.23, 3.4.16.5
   H2O + keratan sulfate I, degradation product 3 => keratan sulfate I, degradation product 4 + N-acetylneuraminate  (lysosome)
   Genes: CTSA and GALNS and GLB1 and NEU1

6. N-acetylgalactosamine-6-sulfatase (keratan sulfate I, degradation product 4), EC 3.1.6.4, 3.2.1.18, 3.2.1.23, 3.4.16.5
   H2O + keratan sulfate I, degradation product 4 => H+ + keratan sulfate I, degradation product 5 + sulfate  (lysosome)
   Genes: CTSA and GALNS and GLB1 and NEU1

7. N-acetylgalactosamine-6-sulfatase (keratan sulfate I, degradation product 5), EC 3.1.6.4, 3.2.1.18, 3.2.1.23, 3.4.16.5
   2 H2O + keratan sulfate I, degradation product 5 => 2 galactose + keratan sulfate I, degradation product 6  (lysosome)
   Genes: CTSA and GALNS and GLB1 and NEU1

8. glucosamine (N-acetyl)-6-sulfatase (keratan sulfate I, degradation product 6), EC 3.1.6.14
   H2O + keratan sulfate I, degradation product 6 => H+ + keratan sulfate I, degradation product 7 + sulfate  (lysosome)
   Genes: GNS

9. beta-N-acetylhexosaminidase (keratan sulfate I, degradation product 7), EC 3.2.1.52
   2 H2O + keratan sulfate I, degradation product 7 => keratan sulfate I, degradation product 8 + 2 N-acetylglucosamine  (lysosome)
   Genes: HEXB or HEXD or HEXA

10. N-acetylgalactosamine-6-sulfatase (keratan sulfate I, degradation product 8), EC 3.1.6.4, 3.2.1.18, 3.2.1.23, 3.4.16.5
   H2O + keratan sulfate I, degradation product 8 => galactose + keratan sulfate I, degradation product 9  (lysosome)
   Genes: CTSA and GALNS and GLB1 and NEU1

11. glucosamine (N-acetyl)-6-sulfatase (keratan sulfate I, degradation product 9), EC 3.1.6.14
   H2O + keratan sulfate I, degradation product 9 => H+ + keratan sulfate I, degradation product 10 + sulfate  (lysosome)
   Genes: GNS

12. beta-N-acetylhexosaminidase (keratan sulfate I, degradation product 10), EC 3.2.1.52
   H2O + keratan sulfate I, degradation product 10 => keratan sulfate I, degradation product 11 + N-acetylglucosamine  (lysosome)
   Genes: HEXB or HEXD or HEXA

13. N-acetylgalactosamine-6-sulfatase (keratan sulfate I, degradation product 11), EC 3.1.6.4, 3.2.1.18, 3.2.1.23, 3.4.16.5
   H2O + keratan sulfate I, degradation product 11 => galactose + keratan sulfate I, degradation product 12  (lysosome)
   Genes: CTSA and GALNS and GLB1 and NEU1

14. glucosamine (N-acetyl)-6-sulfatase (keratan sulfate I, degradation product 12), EC 3.1.6.14
   H2O + keratan sulfate I, degradation product 12 => H+ + keratan sulfate I, degradation product 13 + sulfate  (lysosome)
   Genes: GNS

15. beta-N-acetylhexosaminidase (keratan sulfate I, degradation product 13), EC 3.2.1.52
   H2O + keratan sulfate I, degradation product 13 => keratan sulfate I, degradation product 14 + N-acetylglucosamine  (lysosome)
   Genes: HEXB or HEXD or HEXA

16. N-acetylgalactosamine-6-sulfatase (keratan sulfate I, degradation product 14), EC 3.1.6.4, 3.2.1.18, 3.2.1.23, 3.4.16.5
   H2O + keratan sulfate I, degradation product 14 => galactose + keratan sulfate I, degradation product 15  (lysosome)
   Genes: CTSA and GALNS and GLB1 and NEU1

17. glucosamine (N-acetyl)-6-sulfatase (keratan sulfate I, degradation product 15), EC 3.1.6.14
   H2O + keratan sulfate I, degradation product 15 => H+ + keratan sulfate I, degradation product 16 + sulfate  (lysosome)
   Genes: GNS

18. beta-N-acetylhexosaminidase (keratan sulfate I, degradation product 16), EC 3.2.1.52
   H2O + keratan sulfate I, degradation product 16 => keratan sulfate I, degradation product 17 + N-acetylglucosamine  (lysosome)
   Genes: HEXB or HEXD or HEXA

19. N-acetylgalactosamine-6-sulfatase (keratan sulfate I, degradation product 17), EC 3.1.6.4, 3.2.1.18, 3.2.1.23, 3.4.16.5
   H2O + keratan sulfate I, degradation product 17 => galactose + keratan sulfate I, degradation product 18  (lysosome)
   Genes: CTSA and GALNS and GLB1 and NEU1

20. glucosamine (N-acetyl)-6-sulfatase (keratan sulfate I, degradation product 18), EC 3.1.6.14
   H2O + keratan sulfate I, degradation product 18 => H+ + keratan sulfate I, degradation product 19 + sulfate  (lysosome)
   Genes: GNS

21. beta-N-acetylhexosaminidase (keratan sulfate I, degradation product 19), EC 3.2.1.52
   H2O + keratan sulfate I, degradation product 19 => keratan sulfate I, degradation product 20 + N-acetylglucosamine  (lysosome)
   Genes: HEXB or HEXD or HEXA

22. N-acetylgalactosamine-6-sulfatase (keratan sulfate I, degradation product 20), EC 3.1.6.4, 3.2.1.18, 3.2.1.23, 3.4.16.5
   H2O + keratan sulfate I, degradation product 20 => galactose + keratan sulfate I, degradation product 21  (lysosome)
   Genes: CTSA and GALNS and GLB1 and NEU1

23. glucosamine (N-acetyl)-6-sulfatase (keratan sulfate I, degradation product 21), EC 3.1.6.14
   H2O + keratan sulfate I, degradation product 21 => H+ + keratan sulfate I, degradation product 22 + sulfate  (lysosome)
   Genes: GNS

24. beta-N-acetylhexosaminidase (keratan sulfate I, degradation product 22), EC 3.2.1.52
   H2O + keratan sulfate I, degradation product 22 => keratan sulfate I, degradation product 23 + N-acetylglucosamine  (lysosome)
   Genes: HEXB or HEXD or HEXA

25. N-acetylgalactosamine-6-sulfatase (keratan sulfate I, degradation product 23), EC 3.1.6.4, 3.2.1.18, 3.2.1.23, 3.4.16.5
   H2O + keratan sulfate I, degradation product 23 => galactose + keratan sulfate I, degradation product 24  (lysosome)
   Genes: CTSA and GALNS and GLB1 and NEU1

26. glucosamine (N-acetyl)-6-sulfatase (keratan sulfate I, degradation product 24), EC 3.1.6.14
   H2O + keratan sulfate I, degradation product 24 => H+ + keratan sulfate I, degradation product 25 + sulfate  (lysosome)
   Genes: GNS

27. beta-N-acetylhexosaminidase (keratan sulfate I, degradation product 25), EC 3.2.1.52
   H2O + keratan sulfate I, degradation product 25 => keratan sulfate I, degradation product 26 + N-acetylglucosamine  (lysosome)
   Genes: HEXB or HEXD or HEXA

28. N-acetylgalactosamine-6-sulfatase (keratan sulfate I, degradation product 26), EC 3.1.6.4, 3.2.1.18, 3.2.1.23, 3.4.16.5
   H2O + keratan sulfate I, degradation product 26 => galactose + keratan sulfate I, degradation product 27  (lysosome)
   Genes: CTSA and GALNS and GLB1 and NEU1

29. glucosamine (N-acetyl)-6-sulfatase (keratan sulfate I, degradation product 27), EC 3.1.6.14
   H2O + keratan sulfate I, degradation product 27 => H+ + keratan sulfate I, degradation product 28 + sulfate  (lysosome)
   Genes: GNS

30. beta-N-acetylhexosaminidase (keratan sulfate I, degradation product 28), EC 3.2.1.52
   H2O + keratan sulfate I, degradation product 28 => keratan sulfate I, degradation product 29 + N-acetylglucosamine  (lysosome)
   Genes: HEXB or HEXD or HEXA

31. N-acetylgalactosamine-6-sulfatase (keratan sulfate I, degradation product 29), EC 3.1.6.4, 3.2.1.18, 3.2.1.23, 3.4.16.5
   H2O + keratan sulfate I, degradation product 29 => galactose + keratan sulfate I, degradation product 30  (lysosome)
   Genes: CTSA and GALNS and GLB1 and NEU1

32. glucosamine (N-acetyl)-6-sulfatase (keratan sulfate I, degradation product 30), EC 3.1.6.14
   H2O + keratan sulfate I, degradation product 30 => H+ + keratan sulfate I, degradation product 31 + sulfate  (lysosome)
   Genes: GNS

33. beta-N-acetylhexosaminidase (keratan sulfate I, degradation product 31), EC 3.2.1.52
   H2O + keratan sulfate I, degradation product 31 => keratan sulfate I, degradation product 32 + N-acetylglucosamine  (lysosome)
   Genes: HEXB or HEXD or HEXA

34. N-acetylgalactosamine-6-sulfatase (keratan sulfate I, degradation product 32), EC 3.1.6.4, 3.2.1.18, 3.2.1.23, 3.4.16.5
   H2O + keratan sulfate I, degradation product 32 => galactose + keratan sulfate I, degradation product 33  (lysosome)
   Genes: CTSA and GALNS and GLB1 and NEU1

35. glucosamine (N-acetyl)-6-sulfatase (keratan sulfate I, degradation product 33), EC 3.1.6.14
   H2O + keratan sulfate I, degradation product 33 => H+ + keratan sulfate I, degradation product 34 + sulfate  (lysosome)
   Genes: GNS

36. beta-N-acetylhexosaminidase (keratan sulfate I, degradation product 34), EC 3.2.1.52
   H2O + keratan sulfate I, degradation product 34 => keratan sulfate I, degradation product 35 + N-acetylglucosamine  (lysosome)
   Genes: HEXB or HEXD or HEXA

37. N-acetylgalactosamine-6-sulfatase (keratan sulfate I, degradation product 35), EC 3.1.6.4, 3.2.1.18, 3.2.1.23, 3.4.16.5
   H2O + keratan sulfate I, degradation product 35 => galactose + keratan sulfate I, degradation product 36  (lysosome)
   Genes: CTSA and GALNS and GLB1 and NEU1

38. glucosamine (N-acetyl)-6-sulfatase (keratan sulfate I, degradation product 36), EC 3.1.6.14
   H2O + keratan sulfate I, degradation product 36 => H+ + keratan sulfate I, degradation product 37 + sulfate  (lysosome)
   Genes: GNS

39. beta-N-acetylhexosaminidase (keratan sulfate I, degradation product 37), EC 3.2.1.52
   H2O + keratan sulfate I, degradation product 37 => keratan sulfate I, degradation product 38 + N-acetylglucosamine  (lysosome)
   Genes: HEXB or HEXD or HEXA

40. N-acetylgalactosamine-6-sulfatase (keratan sulfate I, degradation product 38), EC 3.1.6.4, 3.2.1.18, 3.2.1.23, 3.4.16.5
   H2O + keratan sulfate I, degradation product 38 => galactose + keratan sulfate I, degradation product 39  (lysosome)
   Genes: CTSA and GALNS and GLB1 and NEU1

41. beta-N-acetylhexosaminidase (keratan sulfate I, degradation product 39), EC 3.2.1.52
   H2O + keratan sulfate I, degradation product 39 => keratan sulfate I, degradation product 40 + N-acetylglucosamine  (lysosome)
   Genes: HEXB or HEXD or HEXA

42. N-acetylgalactosamine-6-sulfatase (keratan sulfate I, degradation product 40), EC 3.1.6.4, 3.2.1.18, 3.2.1.23, 3.4.16.5
   H2O + keratan sulfate I, degradation product 40 => galactose + keratan sulfate I, degradation product 41  (lysosome)
   Genes: CTSA and GALNS and GLB1 and NEU1

43. beta-N-acetylhexosaminidase (keratan sulfate I, degradation product 41), EC 3.2.1.52
   H2O + keratan sulfate I, degradation product 41 => (alpha-D-mannosyl)2-beta-D-mannosyl-N-acetylglucosamine + N-acetylglucosamine  (lysosome)
   Genes: HEXB or HEXD or HEXA

44. beta-N-acetylhexosaminidase (keratan sulfate I, degradation product 36), EC 3.2.1.52
   2 H2O + keratan sulfate I, degradation product 36 => H+ + keratan sulfate I, degradation product 38 + N-acetylglucosamine + sulfate  (lysosome)
   Genes: HEXB or HEXD or HEXA

45. beta-N-acetylhexosaminidase (keratan sulfate I, degradation product 33), EC 3.2.1.52
   2 H2O + keratan sulfate I, degradation product 33 => H+ + keratan sulfate I, degradation product 35 + N-acetylglucosamine + sulfate  (lysosome)
   Genes: HEXB or HEXD or HEXA

46. beta-N-acetylhexosaminidase (keratan sulfate I, degradation product 30), EC 3.2.1.52
   2 H2O + keratan sulfate I, degradation product 30 => H+ + keratan sulfate I, degradation product 32 + N-acetylglucosamine + sulfate  (lysosome)
   Genes: HEXB or HEXD or HEXA

47. beta-N-acetylhexosaminidase (keratan sulfate I, degradation product 27), EC 3.2.1.52
   2 H2O + keratan sulfate I, degradation product 27 => H+ + keratan sulfate I, degradation product 29 + N-acetylglucosamine + sulfate  (lysosome)
   Genes: HEXB or HEXD or HEXA

48. beta-N-acetylhexosaminidase (keratan sulfate I, degradation product 24), EC 3.2.1.52
   2 H2O + keratan sulfate I, degradation product 24 => H+ + keratan sulfate I, degradation product 26 + N-acetylglucosamine + sulfate  (lysosome)
   Genes: HEXB or HEXD or HEXA

49. beta-N-acetylhexosaminidase (keratan sulfate I, degradation product 21), EC 3.2.1.52
   2 H2O + keratan sulfate I, degradation product 21 => H+ + keratan sulfate I, degradation product 23 + N-acetylglucosamine + sulfate  (lysosome)
   Genes: HEXB or HEXD or HEXA

50. beta-N-acetylhexosaminidase (keratan sulfate I, degradation product 18), EC 3.2.1.52
   2 H2O + keratan sulfate I, degradation product 18 => H+ + keratan sulfate I, degradation product 20 + N-acetylglucosamine + sulfate  (lysosome)
   Genes: HEXB or HEXD or HEXA

51. beta-N-acetylhexosaminidase (keratan sulfate I, degradation product 15), EC 3.2.1.52
   2 H2O + keratan sulfate I, degradation product 15 => H+ + keratan sulfate I, degradation product 17 + N-acetylglucosamine + sulfate  (lysosome)
   Genes: HEXB or HEXD or HEXA

52. beta-N-acetylhexosaminidase (keratan sulfate I, degradation product 12), EC 3.2.1.52
   2 H2O + keratan sulfate I, degradation product 12 => H+ + keratan sulfate I, degradation product 14 + N-acetylglucosamine + sulfate  (lysosome)
   Genes: HEXB or HEXD or HEXA

53. beta-N-acetylhexosaminidase (keratan sulfate I, degradation product 9), EC 3.2.1.52
   2 H2O + keratan sulfate I, degradation product 9 => H+ + keratan sulfate I, degradation product 11 + N-acetylglucosamine + sulfate  (lysosome)
   Genes: HEXB or HEXD or HEXA

54. beta-N-acetylhexosaminidase (keratan sulfate I, degradation product 6), EC 3.2.1.52
   3 H2O + keratan sulfate I, degradation product 6 => H+ + keratan sulfate I, degradation product 8 + 2 N-acetylglucosamine + sulfate  (lysosome)
   Genes: HEXB or HEXD or HEXA

55. N-acetylgalactosamine-6-sulfatase (keratan sulfate II (core 2-linked)), EC 3.1.6.4, 3.2.1.18, 3.2.1.23, 3.4.16.5
   H2O + keratan sulfate II (core 2-linked) => keratan sulfate II (core 2-linked), degradation product 1 + N-acetylneuraminate  (lysosome)
   Genes: CTSA and GALNS and GLB1 and NEU1

56. N-acetylgalactosamine-6-sulfatase, EC 3.1.6.4, 3.2.1.18, 3.2.1.23, 3.4.16.5
   H2O + keratan sulfate II (core 2-linked), degradation product 1 => H+ + keratan sulfate II (core 2-linked), degradation product 2 + sulfate  (lysosome)
   Genes: CTSA and GALNS and GLB1 and NEU1

57. N-acetylgalactosamine-6-sulfatase, EC 3.1.6.4, 3.2.1.18, 3.2.1.23, 3.4.16.5
   2 H2O + keratan sulfate II (core 2-linked), degradation product 2 => 2 galactose + keratan sulfate II (core 2-linked), degradation product 3  (lysosome)
   Genes: CTSA and GALNS and GLB1 and NEU1

58. glucosamine (N-acetyl)-6-sulfatase, EC 3.1.6.14
   H2O + keratan sulfate II (core 2-linked), degradation product 3 => H+ + keratan sulfate II (core 2-linked), degradation product 4 + sulfate  (lysosome)
   Genes: GNS

59. beta-N-acetylhexosaminidase (keratan sulfate II), EC 3.2.1.52
   H2O + keratan sulfate II (core 2-linked), degradation product 4 => keratan sulfate II (core 2-linked), degradation product 5 + N-acetylglucosamine  (lysosome)
   Genes: HEXB or HEXD or HEXA

60. N-acetylgalactosamine-6-sulfatase, EC 3.1.6.4, 3.2.1.18, 3.2.1.23, 3.4.16.5
   H2O + keratan sulfate II (core 2-linked), degradation product 5 => galactose + keratan sulfate II (core 2-linked), degradation product 6  (lysosome)
   Genes: CTSA and GALNS and GLB1 and NEU1

61. beta-N-acetylhexosaminidase (keratan sulfate II), EC 3.2.1.52
   2 H2O + keratan sulfate II (core 2-linked), degradation product 6 => H+ + keratan sulfate II (core 2-linked), degradation product 8 + N-acetylglucosamine + sulfate  (lysosome)
   Genes: HEXB or HEXD or HEXA

62. N-acetylgalactosamine-6-sulfatase, EC 3.1.6.4, 3.2.1.18, 3.2.1.23, 3.4.16.5
   H2O + keratan sulfate II (core 2-linked), degradation product 8 => galactose + keratan sulfate II (core 2-linked), degradation product 9  (lysosome)
   Genes: CTSA and GALNS and GLB1 and NEU1

63. beta-N-acetylhexosaminidase (keratan sulfate II), EC 3.2.1.52
   H2O + keratan sulfate II (core 2-linked), degradation product 9 => F1alpha + N-acetylglucosamine  (lysosome)
   Genes: HEXB or HEXD or HEXA

64. N-acetylgalactosamine-6-sulfatase (F1alpha), EC 3.1.6.4, 3.2.1.18, 3.2.1.23, 3.4.16.5
   F1alpha + H2O => core 6 + galactose  (lysosome)
   Genes: CTSA and GALNS and GLB1 and NEU1

65. core 6 hydrolysis
   core 6 + H2O => N-acetylglucosamine + Tn-antigen  (lysosome)

66. N-Acetylgalactosaminidase, Alpha-, EC 3.2.1.49
   H+ + Tn-antigen + UDP => UDP-N-acetyl-D-galactosamine + Protein-Linked Serine Or Threonine Residue (O-Glycosylation Site)  (lysosome)
   Genes: NAGA
   Evidence: PMID 2174888, 2551294

67. alpha-N-acetylgalactosaminidase (Tn-antigen), EC 3.2.1.49
   H+ + Tn-antigen + UDP => [protein]-L-serine + UDP-N-acetyl-D-galactosamine  (lysosome)
   Genes: NAGA

68. glucosamine (N-acetyl)-6-sulfatase, EC 3.1.6.14
   H2O + keratan sulfate II (core 2-linked), degradation product 6 => H+ + keratan sulfate II (core 2-linked), degradation product 7 + sulfate  (lysosome)
   Genes: GNS

69. beta-N-acetylhexosaminidase (keratan sulfate II), EC 3.2.1.52
   H2O + keratan sulfate II (core 2-linked), degradation product 7 => keratan sulfate II (core 2-linked), degradation product 8 + N-acetylglucosamine  (lysosome)
   Genes: HEXB or HEXD or HEXA

70. beta-N-acetylhexosaminidase (keratan sulfate II), EC 3.2.1.52
   2 H2O + keratan sulfate II (core 2-linked), degradation product 3 => H+ + keratan sulfate II (core 2-linked), degradation product 5 + N-acetylglucosamine + sulfate  (lysosome)
   Genes: HEXB or HEXD or HEXA

71. N-acetylgalactosamine-6-sulfatase (keratan sulfate II (core 4-linked)), EC 3.1.6.4, 3.2.1.18, 3.2.1.23, 3.4.16.5
   H2O + keratan sulfate II (core 4-linked) => keratan sulfate II (core 4-linked), degradation product 1 + N-acetylneuraminate  (lysosome)
   Genes: CTSA and GALNS and GLB1 and NEU1

72. N-acetylgalactosamine-6-sulfatase, EC 3.1.6.4, 3.2.1.18, 3.2.1.23, 3.4.16.5
   H2O + keratan sulfate II (core 4-linked), degradation product 1 => H+ + keratan sulfate II (core 4-linked), degradation product 2 + sulfate  (lysosome)
   Genes: CTSA and GALNS and GLB1 and NEU1

73. N-acetylgalactosamine-6-sulfatase, EC 3.1.6.4, 3.2.1.18, 3.2.1.23, 3.4.16.5
   2 H2O + keratan sulfate II (core 4-linked), degradation product 2 => 2 galactose + keratan sulfate II (core 4-linked), degradation product 3  (lysosome)
   Genes: CTSA and GALNS and GLB1 and NEU1

74. glucosamine (N-acetyl)-6-sulfatase, EC 3.1.6.14
   H2O + keratan sulfate II (core 4-linked), degradation product 3 => H+ + keratan sulfate II (core 4-linked), degradation product 4 + sulfate  (lysosome)
   Genes: GNS

75. beta-N-acetylhexosaminidase (keratan sulfate II), EC 3.2.1.52
   2 H2O + keratan sulfate II (core 4-linked), degradation product 4 => keratan sulfate II (core 2-linked), degradation product 5 + 2 N-acetylglucosamine  (lysosome)
   Genes: HEXB or HEXD or HEXA

76. beta-N-acetylhexosaminidase (keratan sulfate II), EC 3.2.1.52
   3 H2O + keratan sulfate II (core 4-linked), degradation product 3 => H+ + keratan sulfate II (core 2-linked), degradation product 5 + 2 N-acetylglucosamine + sulfate  (lysosome)
   Genes: HEXB or HEXD or HEXA

Genes: NAGA, FUCA2, FUCA1, AGA, ENGASE, CTSA, GALNS, GLB1, NEU1, GNS, HEXB, HEXD, HEXA